One subsystem of Lactobacillus delbrueckii subsp. bulgaricus ATCC 11842 (Tjmoutinho/Lactobacillus), a genome-scale metabolic model of Lactobacillus delbrueckii subsp. bulgaricus ATCC 11842 = JCM 1002: 7 reactions and 5 genes.
The model file names no subsystems; reactions are grouped by the subsystem or pathway that their identifiers have in BiGG, VMH, KEGG or MetaCyc, so a group may be only a fragment of its pathway.

1. D-erythrose 4-phosphate:NAD+ oxidoreductase, EC 1.2.1.72
   H2O + NAD + D-Erythrose4-phosphate -> NADH + 2 H+ + 4-Phosphoerythronate  (cytosol)
   Genes: 390333_._7_._peg_._582

2. ATP:pyridoxal 5'-phosphotransferase, EC 2.7.1.35
   ATP + Pyridoxal <-> ADP + Pyridoxal phosphate + H+  (cytosol)
   Genes: 390333_._7_._peg_._37 or 390333_._7_._peg_._1573

3. O-Phospho-4-hydroxy-L-threonine phospho-lyase (adding water), EC 4.2.3.1
   H2O + 4-(Phosphonooxy)-threonine -> Phosphate + 4-Hydroxy-L-threonine  (cytosol)
   Genes: 390333_._7_._peg_._1574

4. ATP:pyridoxine 5'-phosphotransferase, EC 2.7.1.-, 2.7.1.35
   ATP + Pyridoxol <-> ADP + H+ + Pyridoxine phosphate  (cytosol)
   Genes: 390333_._7_._peg_._37 or 390333_._7_._peg_._1573

5. ATP:pyridoxal 5'-phosphotransferase, EC 2.7.1.35
   ATP + PM <-> ADP + H+ + Pyridoxamine phosphate  (cytosol)
   Genes: 390333_._7_._peg_._37 or 390333_._7_._peg_._1573

6. O-Phospho-4-hydroxy-L-threonine:2-oxoglutarate aminotransferase, EC 2.6.1.52
   2-Oxoglutarate + 4-(Phosphonooxy)-threonine <-> L-Glutamate + 2-Oxo-3-hydroxy-4-phosphobutanoate  (cytosol)
   Genes: 390333_._7_._peg_._937

7. Pyridoxal 5-phosphate synthase
   L-Glutamine + Glyceraldehyde3-phosphate + D-Ribulose5-phosphate -> 3 H2O + Phosphate + Pyridoxal phosphate + L-Glutamate + H+  (cytosol)

Genes: 390333_._7_._peg_._582, 390333_._7_._peg_._37, 390333_._7_._peg_._1573, 390333_._7_._peg_._1574, 390333_._7_._peg_._937

Subsystem: Vitamin B6 metabolism